One subsystem of Model Exported from COBRA Toolbox (emilpaulitz/PCM), a genome-scale metabolic model of Arabidopsis thaliana: 4 reactions and 5 genes.

1. CBP synthase, EC 6.3.5.5
   H2O, water + 2 Adenosine 5-triphosphate + Glutamine + Bicarbonate => 2 Adenosine 5-diphosphate + Orthophosphate + Glutamate + 2 H+, proton + Carbamoyl phosphate  (chloroplast)
   Genes: CARB and CARA

2. 2-(Nomega-L-arginino)succinate arginine-lyase (fumarate-forming), EC 4.3.2.1
   N-(L-Arginino)succinate <=> L-Arginine + 2 H+, proton + Fumarate  (chloroplast)
   Genes: AXG93_1923s1120

3. Carbamoyl-phosphate:L-ornithine carbamoyltransferase, EC 2.1.3.3
   L-Ornithine + Carbamoyl phosphate <=> Orthophosphate + L-Citrulline  (chloroplast)
   Genes: AXG93_2852s1150

4. L-Citrulline:L-aspartate ligase (AMP-forming), EC 6.3.4.5
   Adenosine 5-triphosphate + Aspartate + L-Citrulline => Diphosphate, Pyrophosphate + Adenosine 5-monophosphate + N-(L-Arginino)succinate  (chloroplast)
   Genes: AXG93_2982s1080

Subsystem: MetaCyc:L-arginine biosynthesis I (via L-ornithine)